Histidine metabolism - Mannheimia haemolytica D171
KEGG pathway mham00340
Organism: Mannheimia haemolytica D171 (Prokaryotes > Bacteria > other Gammaproteobacteria > Mannheimia)
The steps and any description are KEGG's general ones. This genome's genes are matched to them by orthology.
Class: Metabolism > Amino acid metabolism

[Histidine biosynthesis, PRPP => histidine (module M00026, complete in this genome)]
1) 5-Phospho-alpha-D-ribose 1-diphosphate <=> 1-(5-Phospho-D-ribosyl)-ATP. 1-(5-Phospho-D-ribosyl)-ATP + Diphosphate <=> ATP + 5-Phospho-alpha-D-ribose 1-diphosphate (R01071, EC 2.4.2.17). Catalysed by ATP phosphoribosyltransferase: hisG (J450_08725).
2) 1-(5-Phospho-D-ribosyl)-ATP => Phosphoribosyl-AMP. 1-(5-Phospho-D-ribosyl)-ATP + H2O <=> Phosphoribosyl-AMP + Diphosphate (R04035, EC 3.6.1.31). Catalysed by phosphoribosyl-AMP cyclohydrolase / phosphoribosyl-ATP pyrophosphohydrolase: J450_05265.
3) Phosphoribosyl-AMP => 5-(5-Phospho-D-ribosylaminoformimino)-1-(5-phosphoribosyl)-imidazole-4-carboxamide. Phosphoribosyl-AMP + H2O <=> 5-(5-Phospho-D-ribosylaminoformimino)-1-(5-phosphoribosyl)-imidazole-4-carboxamide (R04037, EC 3.5.4.19). Catalysed by phosphoribosyl-AMP cyclohydrolase / phosphoribosyl-ATP pyrophosphohydrolase: J450_05265.
4) 5-(5-Phospho-D-ribosylaminoformimino)-1-(5-phosphoribosyl)-imidazole-4-carboxamide <=> N-(5'-Phospho-D-1'-ribulosylformimino)-5-amino-1-(5''-phospho-D-ribosyl)-4-imidazolecarboxamide (R04640, EC 5.3.1.16). Catalysed by phosphoribosylformimino-5-aminoimidazole carboxamide ribotide isomerase: J450_05280.
5) N-(5'-Phospho-D-1'-ribulosylformimino)-5-amino-1-(5''-phospho-D-ribosyl)-4-imidazolecarboxamide => D-erythro-1-(Imidazol-4-yl)glycerol 3-phosphate. N-(5'-Phospho-D-1'-ribulosylformimino)-5-amino-1-(5''-phospho-D-ribosyl)-4-imidazolecarboxamide + L-Glutamine <=> D-erythro-1-(Imidazol-4-yl)glycerol 3-phosphate + 1-(5'-Phosphoribosyl)-5-amino-4-imidazolecarboxamide + L-Glutamate (R04558, EC 4.3.2.10). Catalysed by imidazole glycerol-phosphate synthase subunit HisF: J450_05275; imidazole glycerol-phosphate synthase subunit HisH: J450_05290.
6) D-erythro-1-(Imidazol-4-yl)glycerol 3-phosphate => 3-(Imidazol-4-yl)-2-oxopropyl phosphate. D-erythro-1-(Imidazol-4-yl)glycerol 3-phosphate <=> 3-(Imidazol-4-yl)-2-oxopropyl phosphate + H2O (R03457, EC 4.2.1.19). Catalysed by imidazoleglycerol-phosphate dehydratase / histidinol-phosphatase: J450_05300.
7) 3-(Imidazol-4-yl)-2-oxopropyl phosphate <=> L-Histidinol phosphate. L-Histidinol phosphate + 2-Oxoglutarate <=> 3-(Imidazol-4-yl)-2-oxopropyl phosphate + L-Glutamate (R03243, EC 2.6.1.9). Catalysed by histidinol-phosphate aminotransferase: J450_00175, J450_05305.
8) L-Histidinol phosphate => L-Histidinol. L-Histidinol phosphate + H2O <=> L-Histidinol + Orthophosphate (R03013, EC 3.1.3.15). Catalysed by imidazoleglycerol-phosphate dehydratase / histidinol-phosphatase: J450_05300.
9) L-Histidinol => L-Histidinal. L-Histidinol + NAD+ <=> L-Histidinal + NADH + H+ (R03012, EC 1.1.1.23). Catalysed by histidinol dehydrogenase: hisD (J450_08730).
10) L-Histidinal => L-Histidine. L-Histidinal + H2O + NAD+ <=> L-Histidine + NADH + H+ (R01163, EC 1.1.1.23). Catalysed by histidinol dehydrogenase: hisD.

[Modules complete in this genome]
  Histidine biosynthesis, PRPP => histidine (M00026)
